MetaCyc:5-aminoimidazole ribonucleotide biosynthesis I in an organism or community that the file does not name
Subsystem of Model Exported from COBRA Toolbox (emilpaulitz/PCM), a genome-scale metabolic model of an organism or community that the file does not name. It holds 4 reactions and 6 genes.

1. PRAM_GAR lygase (PRAGL_h), EC 6.3.4.13
   Adenosine 5-triphosphate + Glycine + 5-phospho-beta-D-ribosylaminium => Adenosine 5-diphosphate + Orthophosphate + H+, proton + 5-phosphoribosylglycineamide  (chloroplast)
   Genes: ATJea_1G18680

2. 5-phosphoribosylamine:diphosphate phospho-alpha-D-ribosyltransferase (glutamate-amidating) (R01072), EC 2.4.2.14
   Diphosphate, Pyrophosphate + Glutamate + 5-phospho-beta-D-ribosylaminium <=> H2O, water + Glutamine + 5-Phosphoribosyl 1-pyrophosphate  (chloroplast)
   Genes: ATJea_2G16670 or ATJea_4G41760 or ATJea_4G45750

3. FGAM_L-glutamate amido-ligase (FGAMAL_h), EC 6.3.5.3
   H2O, water + Adenosine 5-triphosphate + Glutamine + 5-phosphoribosyl-formylglycinamide => Adenosine 5-diphosphate + Orthophosphate + Glutamate + H+, proton + 5-phosphoribosyl-N-formyl glycineamidine  (chloroplast)
   Genes: ATJea_1G66630

4. 2-Formamido-5-phospo-ribosyl acetamide cyclo-ligase (FPAL_h), EC 6.3.3.1
   Adenosine 5-triphosphate + 5-phosphoribosyl-N-formyl glycineamidine => Adenosine 5-diphosphate + Orthophosphate + H+, proton + 5-Aminoimidazole ribonucleotide  (chloroplast)
   Genes: ATJea_3G50460

Genes: ATJea_2G16670, ATJea_4G41760, ATJea_4G45750, ATJea_1G66630, ATJea_3G50460, ATJea_1G18680